One subsystem of Gut microbiome atlas model msp_1126, a genome-scale metabolic model of Prevotella corporis (metagenomic species pangenome msp_1126): 128 reactions.
The model file names no subsystems; reactions are grouped by the subsystem or pathway that their identifiers have in BiGG, VMH, KEGG or MetaCyc, so a group may be only a fragment of its pathway.

- Cl- [boundary] <-> Cl- [cytosol]. t_Cl, no gene assigned.
- Sulfate [boundary] <-> Sulfate [cytosol]. t_Sulfate, no gene assigned.
- Cu2+ [boundary] <-> Cu2+ [cytosol]. t_Cu2+, no gene assigned.
- Mg [boundary] <-> Mg [cytosol]. t_Mg, no gene assigned.
- Ca2+ [boundary] <-> Ca2+ [cytosol]. t_Ca2+, no gene assigned.
- NH3 [boundary] <-> NH3 [cytosol]. t_NH3, no gene assigned.
- H2O [boundary] <-> H2O [cytosol]. t_H2O, no gene assigned.
- Biomass [boundary] <-> Biomass [cytosol]. t_Biomass, no gene assigned.
- D-Lactate [boundary] <-> D-Lactate [cytosol]. t_D-Lactate, no gene assigned.
- Ethanol [boundary] <-> Ethanol [cytosol]. t_Ethanol, no gene assigned.
- Formate [boundary] <-> Formate [cytosol]. t_Formate, no gene assigned.
- Phosphate [boundary] <-> Phosphate [cytosol]. t_Phosphate, no gene assigned.
- Propionate [boundary] <-> Propionate [cytosol]. t_Propionate, no gene assigned.
- O2 [boundary] <-> O2 [cytosol]. t_O2, no gene assigned.
- D-Glucose [boundary] <-> D-Glucose [cytosol]. t_D-Glucose, no gene assigned.
- CO2 [boundary] <-> CO2 [cytosol]. t_CO2, no gene assigned.
- Acetate [boundary] <-> Acetate [cytosol]. t_Acetate, no gene assigned.
- Succinate [boundary] <-> Succinate [cytosol]. t_Succinate, no gene assigned.
- H2S [boundary] <-> H2S [cytosol]. t_H2S, no gene assigned.
- Fe2+ [boundary] <-> Fe2+ [cytosol]. t_Fe2, no gene assigned.
- fe3 [boundary] <-> fe3 [cytosol]. t_fe3, no gene assigned.
- Acetaldehyde [boundary] <-> Acetaldehyde [cytosol]. t_Acetaldehyde, no gene assigned.
- Adenosine [boundary] <-> Adenosine [cytosol]. t_Adenosine, no gene assigned.
- AMP [boundary] <-> AMP [cytosol]. t_AMP, no gene assigned.
- Amylotriose [boundary] <-> Amylotriose [cytosol]. t_Amylotriose, no gene assigned.
- Cytidine [boundary] <-> Cytidine [cytosol]. t_Cytidine, no gene assigned.
- Cytosine [boundary] <-> Cytosine [cytosol]. t_Cytosine, no gene assigned.
- D-Alanine [boundary] <-> D-Alanine [cytosol]. t_DAlanine, no gene assigned.
- Deoxyadenosine [boundary] <-> Deoxyadenosine [cytosol]. t_Deoxyadenosine, no gene assigned.
- Deoxyguanosine [boundary] <-> Deoxyguanosine [cytosol]. t_Deoxyguanosine, no gene assigned.
- Deoxyinosine [boundary] <-> Deoxyinosine [cytosol]. t_Deoxyinosine, no gene assigned.
- Deoxyuridine [boundary] <-> Deoxyuridine [cytosol]. t_Deoxyuridine, no gene assigned.
- D-Ribose [boundary] <-> D-Ribose [cytosol]. t_DRibose, no gene assigned.
- D-Serine [boundary] <-> D-Serine [cytosol]. t_DSerine, no gene assigned.
- Glycerol [boundary] <-> Glycerol [cytosol]. t_Glycerol, no gene assigned.
- GSH [boundary] <-> GSH [cytosol]. t_GSH, no gene assigned.
- Guanine [boundary] <-> Guanine [cytosol]. t_Guanine, no gene assigned.
- H2S2O3 [boundary] <-> H2S2O3 [cytosol]. t_H2S2O3, no gene assigned.
- Heme [boundary] <-> Heme [cytosol]. t_Heme, no gene assigned.
- Homocysteine [boundary] <-> Homocysteine [cytosol]. t_Homocysteine, no gene assigned.
- HYXN [boundary] <-> HYXN [cytosol]. t_HYXN, no gene assigned.
- Inosine [boundary] <-> Inosine [cytosol]. t_Inosine, no gene assigned.
- L-Alanine [boundary] <-> L-Alanine [cytosol]. t_LAlanine, no gene assigned.
- L-Arginine [boundary] <-> L-Arginine [cytosol]. t_LArginine, no gene assigned.
- L-Asparagine [boundary] <-> L-Asparagine [cytosol]. t_LAsparagine, no gene assigned.
- L-Aspartate [boundary] <-> L-Aspartate [cytosol]. t_LAspartate, no gene assigned.
- L-Cysteine [boundary] <-> L-Cysteine [cytosol]. t_LCysteine, no gene assigned.
- L-Glutamate [boundary] <-> L-Glutamate [cytosol]. t_LGlutamate, no gene assigned.
- L-Glutamine [boundary] <-> L-Glutamine [cytosol]. t_LGlutamine, no gene assigned.
- L-Histidine [boundary] <-> L-Histidine [cytosol]. t_LHistidine, no gene assigned.
- L-Isoleucine [boundary] <-> L-Isoleucine [cytosol]. t_LIsoleucine, no gene assigned.
- L-Leucine [boundary] <-> L-Leucine [cytosol]. t_LLeucine, no gene assigned.
- L-Lysine [boundary] <-> L-Lysine [cytosol]. t_LLysine, no gene assigned.
- L-Methionine [boundary] <-> L-Methionine [cytosol]. t_LMethionine, no gene assigned.
- L-Phenylalanine [boundary] <-> L-Phenylalanine [cytosol]. t_LPhenylalanine, no gene assigned.
- L-Threonine [boundary] <-> L-Threonine [cytosol]. t_LThreonine, no gene assigned.
- L-Tryptophan [boundary] <-> L-Tryptophan [cytosol]. t_LTryptophan, no gene assigned.
- L-Tyrosine [boundary] <-> L-Tyrosine [cytosol]. t_LTyrosine, no gene assigned.
- L-Valine [boundary] <-> L-Valine [cytosol]. t_LValine, no gene assigned.
- Maltose [boundary] <-> Maltose [cytosol]. t_Maltose, no gene assigned.
- Niacin [boundary] <-> Niacin [cytosol]. t_Niacin, no gene assigned.
- PPi [boundary] <-> PPi [cytosol]. t_PPi, no gene assigned.
- XAN [boundary] <-> XAN [cytosol]. t_XAN, no gene assigned.
- 5'-Deoxyadenosine [boundary] <-> 5'-Deoxyadenosine [cytosol]. t_5Deoxyadenosine, no gene assigned.
- Acetoacetate [boundary] <-> Acetoacetate [cytosol]. t_Acetoacetate, no gene assigned.
- Carnosine [boundary] <-> Carnosine [cytosol]. t_Carnosine, no gene assigned.
- Cys-Gly [boundary] <-> Cys-Gly [cytosol]. t_CysGly, no gene assigned.
- Glycine [boundary] <-> Glycine [cytosol]. t_Glycine, no gene assigned.
- Glycolaldehyde [boundary] <-> Glycolaldehyde [cytosol]. t_Glycolaldehyde, no gene assigned.
- L-Proline [boundary] <-> L-Proline [cytosol]. t_LProline, no gene assigned.
- Maltohexaose [boundary] <-> Maltohexaose [cytosol]. t_Maltohexaose, no gene assigned.
- N-Acetyl-D-glucosamine [boundary] <-> N-Acetyl-D-glucosamine [cytosol]. t_NAcetylDglucosamine, no gene assigned.
- Putrescine [boundary] <-> Putrescine [cytosol]. t_Putrescine, no gene assigned.
- Pyridoxal [boundary] <-> Pyridoxal [cytosol]. t_Pyridoxal, no gene assigned.
- Riboflavin [boundary] <-> Riboflavin [cytosol]. t_Riboflavin, no gene assigned.
- Spermidine [boundary] <-> Spermidine [cytosol]. t_Spermidine, no gene assigned.
- Sucrose [boundary] <-> Sucrose [cytosol]. t_Sucrose, no gene assigned.
- Thiamin [boundary] <-> Thiamin [cytosol]. t_Thiamin, no gene assigned.
- Uracil [boundary] <-> Uracil [cytosol]. t_Uracil, no gene assigned.
- Uridine [boundary] <-> Uridine [cytosol]. t_Uridine, no gene assigned.
- Mn2+ [boundary] <-> Mn2+ [cytosol]. t_Mn2+, no gene assigned.
- Fumarate [boundary] <-> Fumarate [cytosol]. t_Fumarate, no gene assigned.
- Oxidized glutathione [boundary] <-> Oxidized glutathione [cytosol]. t_Oxidized glutathione, no gene assigned.
- Adenine [boundary] <-> Adenine [cytosol]. t_Adenine, no gene assigned.
- Nicotinamide [boundary] <-> Nicotinamide [cytosol]. t_Nicotinamide, no gene assigned.
- Co2+ [boundary] <-> Co2+ [cytosol]. t_Co2+, no gene assigned.
- D-Glutamate [boundary] <-> D-Glutamate [cytosol]. t_D-Glutamate, no gene assigned.
- Nitrate [boundary] <-> Nitrate [cytosol]. t_Nitrate, no gene assigned.
- Chorismate [boundary] <-> Chorismate [cytosol]. t_Chorismate, no gene assigned.
- Folate [boundary] <-> Folate [cytosol]. t_Folate, no gene assigned.
- N-Acetyl-D-mannosamine [boundary] <-> N-Acetyl-D-mannosamine [cytosol]. t_N-Acetyl-D-mannosamine, no gene assigned.
- Siroheme [boundary] <-> Siroheme [cytosol]. t_Siroheme, no gene assigned.
- Menaquinone 7 [boundary] <-> Menaquinone 7 [cytosol]. t_Menaquinone 7, no gene assigned.
- NADH [cytosol] + 5 H+ [cytosol] + Menaquinone 7 [cytosol] -> NAD [cytosol] + mql7 [cytosol] + 4 H+ [extracellularC]. NADH dehydrogenase (menaquinone-7 & 4 protons) (EC 1.6.5.3), no gene assigned.
- NADH [cytosol] + 3 H+ [cytosol] + Menaquinone 7 [cytosol] -> NAD [cytosol] + mql7 [cytosol] + 2 H+ [extracellularC]. NADH dehydrogenase (Menaquinone 7 & 2 protons), no gene assigned.
- 2-Demethylmenaquinone 8 [boundary] <-> 2-Demethylmenaquinone 8 [cytosol]. t_2-Demethylmenaquinone 8, no gene assigned.
- NADH [cytosol] + 2-Demethylmenaquinone 8 [cytosol] + H+ [extracellularC] -> NAD [cytosol] + 2-Demethylmenaquinol 8 [cytosol]. NADH dehydrogenase (demethylmenaquinone-8 & 3 protons) (periplasm) (EC 1.6.5.3), no gene assigned.
- NADH [cytosol] + 3.8 H+ [cytosol] + 2-Demethylmenaquinone 8 [cytosol] -> NAD [cytosol] + 2-Demethylmenaquinol 8 [cytosol] + 2.8 H+ [extracellularC]. NADH dehydrogenase (demethylmenaquinone-8 & 2.8 protons) (EC 1.6.5.3), no gene assigned.
- Menaquinone 8 [boundary] <-> Menaquinone 8 [cytosol]. t_Menaquinone 8, no gene assigned.
- NADH [cytosol] + 4 H+ [cytosol] + Menaquinone 8 [cytosol] -> NAD [cytosol] + Menaquinol 8 [cytosol] + 3 H+ [extracellularC]. NADH dehydrogenase (menaquinone-8 & 3 protons) (periplasm) (EC 1.6.5.3), no gene assigned.
- NADH [cytosol] + 3 H+ [cytosol] + Menaquinone 8 [cytosol] -> NAD [cytosol] + Menaquinol 8 [cytosol] + 2 H+ [extracellularC]. NADH dehydrogenase (menaquinone-8 & 2 protons) (EC 1.6.5.3), no gene assigned.
- Ubiquinone-8 [boundary] <-> Ubiquinone-8 [cytosol]. t_Ubiquinone-8, no gene assigned.
- 2-Oxobutyrate [boundary] <-> 2-Oxobutyrate [cytosol]. t_2-Oxobutyrate, no gene assigned.
- ABEE [boundary] <-> ABEE [cytosol]. t_ABEE, no gene assigned.
- Neu5Ac [boundary] <-> Neu5Ac [cytosol]. t_Neu5Ac, no gene assigned.
- Glycerol-3-phosphate [boundary] <-> Glycerol-3-phosphate [cytosol]. t_Glycerol-3-phosphate, no gene assigned.
- H+ [boundary] <-> H+ [cytosol]. t_H+, no gene assigned.
- Nicotinamide ribonucleotide [boundary] <-> Nicotinamide ribonucleotide [cytosol]. t_Nicotinamide ribonucleotide, no gene assigned.
- PAN [boundary] <-> PAN [cytosol]. t_PAN, no gene assigned.
- Pyridoxal phosphate [boundary] <-> Pyridoxal phosphate [cytosol]. t_Pyridoxal phosphate, no gene assigned.
- Zn2+ [boundary] <-> Zn2+ [cytosol]. t_Zn2+, no gene assigned.
- 1,2-Diacyl-sn-glycerol dioctadecanoyl [boundary] <-> 1,2-Diacyl-sn-glycerol dioctadecanoyl [cytosol]. t_1,2-Diacyl-sn-glycerol dioctadecanoyl, no gene assigned.
- meso-2,6-Diaminopimelate [boundary] <-> meso-2,6-Diaminopimelate [cytosol]. t_meso-2,6-Diaminopimelate, no gene assigned.
- L-Serine [boundary] <-> L-Serine [cytosol]. t_L-Serine, no gene assigned.
- D-Fructose [boundary] <-> D-Fructose [cytosol]. t_D-Fructose, no gene assigned.
- beta D-Galactose [boundary] <-> beta D-Galactose [cytosol]. t_beta D-Galactose, no gene assigned.
- Starch [boundary] <-> Starch [cytosol]. t_Starch, no gene assigned.
- octanoate [boundary] <-> octanoate [cytosol]. t_octanoate, no gene assigned.
- Amylose [boundary] <-> Amylose [cytosol]. t_Amylose, no gene assigned.
- Isovaleric acid [boundary] <-> Isovaleric acid [cytosol]. t_Isovaleric_acid, no gene assigned.
- H2O2 [boundary] <-> H2O2 [cytosol]. t_H2O2, no gene assigned.
- NO [boundary] <-> NO [cytosol]. t_Nitric_oxide, no gene assigned.
- NADH [cytosol] + 4 H+ [cytosol] + Ubiquinone-8 [cytosol] -> NAD [cytosol] + Ubiquinol-8 [cytosol] + 3 H+ [extracellularC]. NADH dehydrogenase (ubiquinone-8 & 3 protons) (periplasm) (EC 1.6.5.3), no gene assigned.
- QH2 [cytosol] -> Q [cytosol] + 2 H+ [extracellularC]. NADH:ubiquinone oxidoreductase (EC 1.6.5.3, 1.6.99.3), no gene assigned.
- NADH [cytosol] + 5 H+ [cytosol] + Ubiquinone-8 [cytosol] -> NAD [cytosol] + Ubiquinol-8 [cytosol] + 4 H+ [extracellularC]. NADH dehydrogenase (ubiquinone-8 & 4 protons) (EC 1.6.5.3), no gene assigned.
- NADH [cytosol] + 5 H+ [cytosol] + methylmenaquinone 7 [cytosol] -> NAD [cytosol] + methymenaquinol 7 [cytosol] + 4 H+ [extracellularC]. NADH dehydrogenase (methylmenaquinone-7 & 4 protons) (EC 1.6.5.3), no gene assigned.
- NADH [cytosol] + 4.5 H+ [cytosol] + Ubiquinone-8 [cytosol] -> NAD [cytosol] + Ubiquinol-8 [cytosol] + 3.5 H+ [extracellularC]. NADH dehydrogenase (ubiquinone-8 & 3.5 protons) (EC 1.6.5.3), no gene assigned.
- Sulfite [boundary] <-> Sulfite [cytosol]. t_Sulfite, no gene assigned.

Subsystem: Transport